Calvin-Benson-Bassham cycle in an organism or community that the file does not name
Subsystem of GCA_023347275.1 (dienerlab/2026_strain_course), a genome-scale metabolic model of an organism or community that the file does not name. It holds 11 reactions and 6 genes.

1. D-Fructose-1,6-bisphosphate 1-phosphohydrolase, EC 3.1.3.11
   H2O + D-fructose-1,6-bisphosphate -> Phosphate + D-fructose-6-phosphate  (cytosol)
   Genes: CP094468_1_1467
   KEGG R00762; MetaNetX MNXR106670

2. D-fructose-1,6-bisphosphate D-glyceraldehyde-3-phosphate-lyase (glycerone-phosphate-forming), EC 4.1.2.13
   D-fructose-1,6-bisphosphate <-> Glycerone-phosphate + Glyceraldehyde3-phosphate  (cytosol)
   Genes: CP094468_1_2177 or CP094468_1_716
   KEGG R01068; MetaNetX MNXR99459

3. D-glyceraldehyde-3-phosphate aldose-ketose-isomerase, EC 5.3.1.1
   Glyceraldehyde3-phosphate <-> Glycerone-phosphate  (cytosol)
   Genes: CP094468_1_922
   KEGG R01015; MetaNetX MNXR104918

4. Sedoheptulose 1,7-bisphosphate D-glyceraldehyde-3-phosphate-lyase, EC 4.1.2.13
   Sedoheptulose 1,7-bisphosphate <-> Glycerone-phosphate + D-Erythrose4-phosphate  (cytosol)
   Genes: CP094468_1_2177 or CP094468_1_716
   KEGG R01829; MetaNetX MNXR99461

5. D-Fructose 1-phosphate D-glyceraldehyde-3-phosphate-lyase, EC 4.1.2.13
   D-fructose-1-phosphate <-> Glycerone-phosphate + D-Glyceraldehyde  (cytosol)
   Genes: CP094468_1_2177 or CP094468_1_716
   KEGG R02568; MetaNetX MNXR99460

6. beta-D-fructose-1,6-bisphosphate D-glyceraldehyde-3-phosphate-lyase (glycerone-phosphate-forming), EC 4.1.2.13
   1,6-di-O-phosphonato-beta-D-fructofuranose <-> Glycerone-phosphate + Glyceraldehyde3-phosphate  (cytosol)
   Genes: CP094468_1_2177 or CP094468_1_716

7. D-Glyceraldehyde-3-phosphate:NAD+ oxidoreductase(phosphorylating), EC 1.2.1.12
   Phosphate + NAD + Glyceraldehyde3-phosphate <-> H+ + NADH + 1,3-Bisphospho-D-glycerate  (cytosol)
   Genes: CP094468_1_919
   KEGG R01061; MetaNetX MNXR100040

8. D-Glyceraldehyde-3-phosphate:NADP+ oxidoreductase(phosphorylating), EC 1.2.1.13
   H+ + NADPH + 1,3-Bisphospho-D-glycerate -> Phosphate + NADP + Glyceraldehyde3-phosphate  (cytosol)
   Genes: CP094468_1_919
   KEGG R01063; MetaNetX MNXR100041

9. ATP:3-phospho-D-glycerate 1-phosphotransferase, EC 2.7.2.3
   ATP + 3-Phosphoglycerate <-> ADP + 1,3-Bisphospho-D-glycerate  (cytosol)
   Genes: CP094468_1_921
   KEGG R01512; MetaNetX MNXR102538

10. beta-D-Fructose 1,6-bisphosphate 1-phosphohydrolase, EC 3.1.3.11
   H2O + 1,6-di-O-phosphonato-beta-D-fructofuranose -> Phosphate + 6-O-phosphonato-beta-D-fructofuranose  (cytosol)
   Genes: CP094468_1_1467

11. Fructose-bisphosphatase, EC 3.1.3.11
   H2O + 1,6-di-O-phosphonato-beta-D-fructofuranose -> Phosphate + D-fructose-6-phosphate  (cytosol)
   Genes: CP094468_1_1467